A KEGG organism pathway
Organism: Listeria monocytogenes SLCC2479 (serotype 3c) (Prokaryotes > Bacteria > Bacilli > Listeria)
Derived from the reference map by orthology, which does not show that the pathway is active here.

Genes
* nth (LMOSLCC2479_1957): endonuclease III [K10773; EC 3.2.2.-, 4.2.99.18]
* ung-2 (LMOSLCC2479_1224): uracil-DNA glycosylase [K03648; EC 3.2.2.27]
* ung-1 (LMOSLCC2479_0392): uracil-DNA glycosylase [K03648; EC 3.2.2.27]
* mutY (LMOSLCC2479_1753): A/G-specific adenine glycosylase [K03575; EC 3.2.2.31]
* LMOSLCC2479_0940: putative 3-methyladenine DNA glycosylase [K03652; EC 3.2.2.21]
* mutM (LMOSLCC2479_1626): formamidopyrimidine-DNA glycosylase [K10563; EC 3.2.2.23, 4.2.99.18]
* tag (LMOSLCC2479_1703): DNA-3-methyladenine glycosylase I [K01246; EC 3.2.2.20]
* exoA (LMOSLCC2479_1846): exodeoxyribonuclease [K01142; EC 3.1.11.2]
* nfo (LMOSLCC2479_1510): apurinic endonuclease IV [K01151; EC 3.1.21.2]
* polA (LMOSLCC2479_1627): DNA polymerase I [K02335; EC 2.7.7.7]
* recJ (LMOSLCC2479_1586): single-stranded-DNA-specific exonuclease [K07462; EC 3.1.-.-]
* ligA (LMOSLCC2479_1822): DNA ligase, NAD-dependent [K01972; EC 6.5.1.2]

Name of this pathway: Base excision repair - Listeria monocytogenes SLCC2479 (serotype 3c)
KEGG pathway lmoy03410
Class: Genetic Information Processing > Replication and repair
